Path2Models BMID000000142587: Ubiquinone and other terpenoid-quinone biosynthesis
Organism: Francisella cf. novicida (strain 3523)
18 reactions and 10 genes.
The model assigns no subsystems; reactions are grouped by the KEGG pathway of their KEGG reaction, so a group may be only a fragment of its pathway. Arrows are two-way because the pipeline did not curate directions.

- H(+) + 2-methoxy-6-(all-trans-octaprenyl)phenol + S-adenosyl-L-homocysteine <=> S-adenosyl-L-methionine + 3-(all-trans-octaprenyl)benzene-1,2-diol in the intracellular. S-adenosyl-L-methionine:3-(all-trans-octaprenyl)benzene-1,2-diol 2-O-methyltransferase (EC 2.1.1.222, 2.1.1.64), encoded by FN3523_0297.
- 3-(all-trans-octaprenyl)benzene-1,2-diol + H2O + NADP(+) <=> H(+) + 2-octaprenylphenol + dioxygen + NADPH in the intracellular. R04987 (EC 1.14.13.-), encoded by FN3523_0418.
- H2O + NADP(+) + 2-Polyprenyl-6-hydroxyphenol <=> H(+) + dioxygen + 2-Polyprenylphenol + NADPH in the intracellular. 2-polyprenylphenol,NADPH:oxygen oxidoreductase (6-hydroxylating), encoded by FN3523_0418.
- H2O + NADP(+) + 2-Polyprenyl-3-methyl-5-hydroxy-6-methoxy-1,4-benzoquinone <=> H(+) + dioxygen + NADPH + 2-Polyprenyl-3-methyl-6-methoxy-1,4-benzoquinone in the intracellular. R08775 (EC 1.14.13.-), encoded by FN3523_1083.
- S-adenosyl-L-homocysteine + 2-Polyprenyl-3-methyl-6-methoxy-1,4-benzoquinone <=> S-adenosyl-L-methionine + 2-Polyprenyl-6-methoxy-1,4-benzoquinone in the intracellular. R08774 (EC 2.1.1.201), encoded by FN3523_0420.
- H2O + 2-Polyprenyl-6-methoxy-1,4-benzoquinone <=> dioxygen + 2-Polyprenyl-6-methoxyphenol in the intracellular. R08773 (EC 1.14.13.-), encoded by FN3523_1305.
- H(+) + S-adenosyl-L-homocysteine + 2-Polyprenyl-6-methoxyphenol <=> S-adenosyl-L-methionine + 2-Polyprenyl-6-hydroxyphenol in the intracellular. S-adenosyl-L-methionine:3-polyprenylcatechol 1-O-methyltransferase (EC 2.1.1.222), encoded by FN3523_0297.
- S-adenosyl-L-homocysteine + Ubiquinone <=> S-adenosyl-L-methionine + 2-Polyprenyl-3-methyl-5-hydroxy-6-methoxy-1,4-benzoquinone in the intracellular. R08781 (EC 2.1.1.114, 2.1.1.64), encoded by FN3523_0297.
- H(+) + S-adenosyl-L-homocysteine + Ubiquinone-8 <=> S-adenosyl-L-methionine + 5-hydroxy-6-methoxy-3-methyl-2-octaprenyl-1,4-benzoquinone in the intracellular. R05614 (EC 2.1.1.64), encoded by FN3523_0297.
- H(+) + Phylloquinone + S-adenosyl-L-homocysteine <=> S-adenosyl-L-methionine + demethylphylloquinone in the intracellular. R06859 (EC 2.1.1.163), encoded by FN3523_0420.
- H(+) + S-adenosyl-L-homocysteine + Menaquinone <=> S-adenosyl-L-methionine + 2-Demethylmenaquinone in the intracellular. S-adenosyl-L-methione:demethylmenaquinone methyltransferase (EC 2.1.1.163), encoded by FN3523_0420.
- H(+) + S-adenosyl-L-homocysteine + 2-Octaprenyl-3-methyl-6-methoxy-1,4-benzoquinone <=> S-adenosyl-L-methionine + 6-methoxy-2-octaprenyl-1,4-benzoquinone in the intracellular. methyltransferase (EC 2.1.1.163, 2.1.1.201), encoded by FN3523_0420.
- 2-methoxy-6-(all-trans-octaprenyl)phenol + dioxygen + NADPH <=> 6-methoxy-2-octaprenyl-1,4-benzoquinone + H2O + NADP(+) in the intracellular. R04989 (EC 1.14.13.-), encoded by FN3523_1305.
- H(+) + H2O + NADP(+) + 2-Hexaprenyl-3-methyl-5-hydroxy-6-methoxy-1,4-benzoquinone <=> H(+) + dioxygen + NADPH + 2-Hexaprenyl-3-methyl-6-methoxy-1,4-benzoquinone in the intracellular. R04984 (EC 1.14.13.-), encoded by FN3523_1083.
- 2-oxoglutarate + L-tyrosine zwitterion <=> 3-(4-hydroxyphenyl)pyruvate + L-glutamate in the intracellular. L-tyrosine:2-oxoglutarate aminotransferase (EC 2.6.1.1, 2.6.1.5, 2.6.1.57, 2.6.1.9), encoded by FN3523_0375 or FN3523_1181 or FN3523_1792.
- 4-hydroxybenzoate + pyruvate <=> chorismate(2-) in the intracellular. chorismate pyruvate-lyase (4-hydroxybenzoate-forming) (EC 4.1.3.40), encoded by FN3523_0350.
- H(+) + diphosphate(3-) + 4-Hydroxy-3-polyprenylbenzoate <=> 4-hydroxybenzoate + all-trans-Polyprenyl diphosphate in the intracellular. Polyisopentenylpyrolinate:4-hydroxybenzoate nonaprenyltransferase (EC 2.5.1.-, 2.5.1.39), encoded by FN3523_0349.
- 4-hydroxybenzoate + all-trans-Octaprenyl diphosphate <=> diphosphate(3-) + 4-hydroxy-3-octaprenylbenzoate in the intracellular. all-trans-octaprenyl-diphosphate:4-hydroxybenzoate 3-octaprenyltransferase (EC 2.5.1.-, 2.5.1.39), encoded by FN3523_0349.

Genes: FN3523_0297, FN3523_0418, FN3523_0350, FN3523_0349, FN3523_0420, FN3523_1083, FN3523_1305, FN3523_0375, FN3523_1181, FN3523_1792